Aminosugar metabolism in Lactobacillus iners LEAF 2052A d
Subsystem of AGORA2 Lactobacillus iners LEAF 2052A d, a genome-scale metabolic model of Lactobacillus iners LEAF 2052A d, version 2.01. It holds 12 reactions and 15 genes.
Reactions are grouped by the subsystem they have in other AGORA2 strains.

- N-acetyl-D-mannosamine 6-phosphate(2-) + H2O + Phosphoenolpyruvate -> N-Acetylneuraminate 9-phosphate + phosphate in the cytoplasm. N-Acetylneuraminate 9-Phosphate Pyruvate-Lyase (Pyruvate-Phosphorylating) (EC 2.5.1.57), encoded by metK.
- N-acetyl-D-glucosamine 6-phosphate(2-) + H2O -> Acetate + D-Glucosamine 6-phosphate in the cytoplasm. N-Acetylglucosamine-6-Phosphate Deacetylase (EC 3.5.1.25), encoded by HMPREF9217_RS04555 or WP_006734480.1 or WP_006735653.1 or HMPREF9217_RS02200.
- D-Glucosamine 6-phosphate + H2O -> D-Fructose 6-phosphate + Ammonium in the cytoplasm. Glucosamine-6-Phosphate Deaminase (EC 3.5.99.6), encoded by HMPREF9217_RS01855 or WP_006735419.1.
- D-Fructose 6-phosphate + L-glutamine -> D-Glucosamine 6-phosphate + L-glutamate in the cytoplasm. Glutamine-Fructose-6-Phosphate Transaminase (EC 2.6.1.16), encoded by 879302.3.485.peg.
- UDP-glucosamine <-> UDP-galactosamine in the cytoplasm. UDPglucosamine 4-epimerase, encoded by HMPREF9217_RS02540.
- N-Acetyl-D-glucosamine 1-phosphate + H+ + UTP -> Diphosphate + UDP-N-acetyl-alpha-D-glucosamine(2-) in the cytoplasm. UDP-N-Acetylglucosamine Diphosphorylase (EC 2.7.7.23), encoded by 879302.3.820_5_4.peg.
- UDP-N-acetyl-alpha-D-glucosamine(2-) <-> UDP-N-acetyl-D-mannosamine in the cytoplasm. UDP-N-acetylglucosamine 2-epimerase (EC 5.1.3.14), encoded by WP_006735714.1 or HMPREF9217_RS05425.
- UDP-N-acetyl-D-mannosamine + Undecaprenyl diphospho N-acetyl-glucosamine <-> N-Acetyl-beta-D-mannosaminyl-1,4-N-acetyl-D- glucosaminyldiphosphoundecaprenol + H+ + UDP in the cytoplasm. beta-1,4-N-acetylmannosaminyltransferase (EC 2.4.1.187), encoded by HMPREF9217_RS01315.
- H2O + UDP-N-acetyl-alpha-D-glucosamine(2-) <-> N-acetyl-D-mannosamine + H+ + UDP in the cytoplasm. UDP-N-acetyl-D-glucosamine 2-epimerase (Hydrolysis) (EC 3.2.1.183, 5.1.3.14, 5.1.3.7), encoded by WP_006735714.1 or HMPREF9217_RS05425.
- N-acetyl-D-mannosamine + H2O + Phosphoenolpyruvate -> N-acetylneuraminate + phosphate in the cytoplasm. N-acetylneuraminate synthase (EC 2.5.1.56, 4.1.3.19), encoded by metK.
- UDP-N-acetyl-alpha-D-glucosamine(2-) <-> UDP-N-acetyl-D-galactosamine(2-) in the cytoplasm. UDP-N-Acetylglucosamine 4-Epimerase (EC 5.1.3.7), encoded by HMPREF9217_RS02540.
- Phosphoenolpyruvate + UDP-N-acetyl-alpha-D-glucosamine(2-) <-> phosphate + UDP-N-acetyl-3-O-(1-carboxyvinyl)-D-glucosamine in the cytoplasm. UDP-N-acetylglucosamine 1-carboxyvinyltransferase (EC 2.5.1.7), encoded by HMPREF9217_RS01635 or WP_006729759.1.

Genes: metK, HMPREF9217_RS04555, WP_006734480.1, WP_006735653.1, HMPREF9217_RS02200, HMPREF9217_RS02540, HMPREF9217_RS01855, WP_006735419.1, 879302.3.485.peg, HMPREF9217_RS01315, WP_006735714.1, HMPREF9217_RS05425, HMPREF9217_RS01635, WP_006729759.1, 879302.3.820_5_4.peg